One subsystem of 1316414.3 (emmamglass/PATHGENN), a genome-scale metabolic model of Enterococcus sp. HSIEG1: 14 reactions and 15 genes.
The model file names no subsystems; reactions are grouped by the subsystem or pathway that their identifiers have in BiGG, VMH, KEGG or MetaCyc, so a group may be only a fragment of its pathway.
Gene identifiers with a prefix, such as ega:AL523_04750, appear to be sequence matches in KEGG and can belong to other species.

1. Cdp-Me Kinase, EC 2.7.1.148
   4--cytidine5-diphospho-2-C-methyl-D-erythritol + ATP ⇌ 2-phospho-4--cytidine5-diphospho-2-C-methyl-D-erythritol + ADP + H+  (cytosol)
   Genes: ega:AL523_04750

2. Hydroxymethylglutaryl-Coa Reductase, EC 1.1.1.88
   Mevalonic acid + 2 NAD + CoA ⇌ 2 NADH + 2 H+ + HMG-CoA  (cytosol)
   Genes: ega:AL523_18160 or ecas:ECBG_04249

3. (E)-4-hydroxy-3-methylbut-2-en-1-yl diphosphate reductase, EC 1.17.1.2
   1-Hydroxy-2-methyl-2-butenyl 4-diphosphate + NADH + H+ → H2O + NAD + DMAPP  (cytosol)
   Genes: sth:STH1670

4. Isopentenylpyrophosphate Isomerase, EC 5.3.3.2
   Isopentenyldiphosphate ⇌ DMAPP  (cytosol)
   Genes: mtab:MTABA_v1c05180 or ega:AL523_02360

5. (2E,6E)-farnesyl diphosphate synthetase, EC 2.5.1.1
   Isopentenyldiphosphate + DMAPP → PPi + H+ + Geranyldiphosphate  (cytosol)
   Genes: ecas:ECBG_00653

6. (2E,6E)-farnesyl diphosphate synthase, EC 2.5.1.10
   Geranyldiphosphate + Isopentenyldiphosphate → PPi + H+ + Farnesyldiphosphate  (cytosol)
   Genes: ecas:ECBG_00653

7. Heppp Synthase, EC 2.5.1.30
   4 Isopentenyldiphosphate + Farnesyldiphosphate → all-trans-Heptaprenyl diphosphate + 4 PPi + 4 H+  (cytosol)
   Genes: sth:STH903 or ecas:ECBG_01221 or ega:AL523_04610 or ecas:ECBG_03000

8. Trans,Trans-Farnesyl-Diphosphate:Isopentenyl-Diphosphate Farnesyltranstransferase, EC 2.5.1.29
   Isopentenyldiphosphate + Farnesyldiphosphate → Geranylgeranyl diphosphate + PPi + H+  (cytosol)
   Genes: ecas:ECBG_00653

9. (E)-4-hydroxy-3-methylbut-2-en-1-yl diphosphate reductase, EC 1.17.1.2
   NADPH + H+ + 1-Hydroxy-2-methyl-2-butenyl 4-diphosphate → H2O + NADP + Isopentenyldiphosphate  (cytosol)
   Genes: sth:STH1670

10. Di-Trans,Poly-Cis-Decaprenyl-Diphosphate:Isopentenyl-Diphosphate, EC 2.5.1.31
   trans,trans,cis-Geranylgeranyl diphosphate + 7 Isopentenyldiphosphate → 7 PPi + 7 H+ + Bactoprenyl diphosphate  (cytosol)
   Genes: ecas:ECBG_01871

11. 1-Deoxy-D-xylulose-5-phosphate isomeroreductase, EC 1.1.1.267
   2-C-methyl-D-erythritol4-phosphate + NADP ⇌ NADPH + H+ + 1-deoxy-D-xylulose5-phosphate  (cytosol)
   Genes: psim:KR76_10670

12. ATP:(R)-mevalonate 5-phosphotransferase, EC 2.7.1.36
   ATP + Mevalonic acid ⇌ 5-phosphomevalonate + ADP + H+  (cytosol)

13. Atp:(R)-5-Phosphomevalonate Phosphotransferase, EC 2.7.4.2
   5-phosphomevalonate + ATP + H+ ⇌ 5-diphosphomevalonate + ADP  (cytosol)
   Genes: ecas:ECBG_02454

14. Atp:(R)-5-Diphosphomevalonate Carboxy-Lyase (Adding Atp; Isopentenyl-Diphosphate-Forming), EC 4.1.1.33
   5-diphosphomevalonate + ATP → Isopentenyldiphosphate + ADP + Phosphate + CO2  (cytosol)
   Genes: ecas:ECBG_02455

Genes: ega:AL523_04750, sth:STH903, ecas:ECBG_01221, ega:AL523_04610, ecas:ECBG_03000, mtab:MTABA_v1c05180, ega:AL523_02360, ega:AL523_18160, ecas:ECBG_04249, sth:STH1670, ecas:ECBG_00653, psim:KR76_10670, ecas:ECBG_01871, ecas:ECBG_02454, ecas:ECBG_02455

Subsystem: Terpenoid backbone biosynthesis